# Biosynthesis of nucleotide sugars - Necator americanus (New World hookworm)
KEGG pathway nai01250
Organism: Necator americanus (New World hookworm) (Eukaryotes > Animals > other Ecdysozoa > Nematodes)
Derived from the reference map by orthology, which does not show that the pathway is active here.
Class: Pathway map

[UDP-GlcNAc biosynthesis, eukaryotes, Fru-6P => UDP-GlcNAc (module M00892, complete in this genome)]
(1) D-Fructose 6-phosphate => D-Glucosamine 6-phosphate. L-Glutamine + D-Fructose 6-phosphate <=> L-Glutamate + D-Glucosamine 6-phosphate (R00768, EC 2.6.1.16). Catalysed by glutamine---fructose-6-phosphate transaminase (isomerizing): NECAME_17330.
(2) D-Glucosamine 6-phosphate => N-Acetyl-D-glucosamine 6-phosphate. Acetyl-CoA + D-Glucosamine 6-phosphate <=> CoA + N-Acetyl-D-glucosamine 6-phosphate (R02058, EC 2.3.1.4). Catalysed by glucosamine-phosphate N-acetyltransferase: NECAME_13474.
(3) N-Acetyl-D-glucosamine 6-phosphate <=> N-Acetyl-alpha-D-glucosamine 1-phosphate (R08193, EC 5.4.2.3). Catalysed by phosphoacetylglucosamine mutase: NECAME_05853.
(4) N-Acetyl-alpha-D-glucosamine 1-phosphate => UDP-N-acetyl-alpha-D-glucosamine. UTP + N-Acetyl-alpha-D-glucosamine 1-phosphate <=> Diphosphate + UDP-N-acetyl-alpha-D-glucosamine (R00416, EC 2.7.7.23). Catalysed by UDP-N-acetylglucosamine/UDP-N-acetylgalactosamine diphosphorylase: NECAME_11248.

[UDP-Glc biosynthesis, Glc => UDP-Glc (module M00549, complete in this genome)]
(1) alpha-D-Glucose => alpha-D-Glucose 6-phosphate. ATP + alpha-D-Glucose <=> ADP + alpha-D-Glucose 6-phosphate (R01786, EC 2.7.1.1, 2.7.1.2). Catalysed by hexokinase: NECAME_02758, NECAME_09411, NECAME_15843, NECAME_16861; glucokinase: NECAME_13387.
(2) alpha-D-Glucose 6-phosphate => D-Glucose 1-phosphate. D-Glucose 1-phosphate <=> alpha-D-Glucose 6-phosphate (R00959, EC 5.4.2.2). Catalysed by phosphoglucomutase: NECAME_08877; phosphoglucomutase / phosphopentomutase: NECAME_15576.
(3) D-Glucose 1-phosphate => UDP-glucose. UTP + D-Glucose 1-phosphate <=> Diphosphate + UDP-glucose (R00289, EC 2.7.7.9). Catalysed by UTP--glucose-1-phosphate uridylyltransferase: NECAME_09594, NECAME_14635.

[GDP-Man biosynthesis, Man => GDP-Man (module M01015, complete in this genome)]
(1) D-Mannose => D-Mannose 6-phosphate. ATP + D-Mannose <=> ADP + D-Mannose 6-phosphate (R01326, EC 2.7.1.1). Catalysed by hexokinase: NECAME_02758, NECAME_09411, NECAME_15843, NECAME_16861.
(2) D-Mannose 6-phosphate <=> D-Mannose 1-phosphate (R01818, EC 5.4.2.8). Catalysed by phosphomannomutase: NECAME_00495.
(3) D-Mannose 1-phosphate => GDP-mannose. GTP + D-Mannose 1-phosphate <=> Diphosphate + GDP-mannose (R00885, EC 2.7.7.13). Catalysed by mannose-1-phosphate guanylyltransferase: NECAME_01732, NECAME_04007.

[GDP-L-Fuc biosynthesis, GDP-Man => GDP-L-Fuc (module M01016, complete in this genome)]
(1) GDP-mannose => GDP-4-dehydro-6-deoxy-D-mannose. GDP-mannose <=> GDP-4-dehydro-6-deoxy-D-mannose + H2O (R00888, EC 4.2.1.47). Catalysed by GDPmannose 4,6-dehydratase: NECAME_06975.
(2) GDP-4-dehydro-6-deoxy-D-mannose => GDP-L-fucose. GDP-L-fucose + NADP+ <=> GDP-4-dehydro-6-deoxy-D-mannose + NADPH + H+ (R05692, EC 1.1.1.271). Catalysed by GDP-L-fucose synthase: NECAME_15674.

[Further reactions]
* D-Fructose 6-phosphate <=> D-Mannose 6-phosphate. D-Mannose 6-phosphate <=> D-Fructose 6-phosphate (R00772, EC 5.3.1.8). Catalysed by mannose-6-phosphate isomerase: NECAME_00590, NECAME_12925.
* N-Acetyl-alpha-D-galactosamine 1-phosphate => UDP-N-acetyl-D-galactosamine. UTP + N-Acetyl-alpha-D-galactosamine 1-phosphate <=> Diphosphate + UDP-N-acetyl-D-galactosamine (R10183, EC 2.7.7.83). Catalysed by UDP-N-acetylglucosamine/UDP-N-acetylgalactosamine diphosphorylase: NECAME_11248.
* dTDP-4-oxo-6-deoxy-D-glucose <=> dTDP-4-dehydro-beta-L-rhamnose (R06514, EC 5.1.3.13). Catalysed by dTDP-4-dehydrorhamnose 3,5-epimerase: NECAME_06550.
* UDP-glucose => UDP-glucuronate. UDP-glucose + H2O + 2 NAD+ <=> UDP-glucuronate + 2 NADH + 2 H+ (R00286, EC 1.1.1.22). Catalysed by UDPglucose 6-dehydrogenase: NECAME_01390.
* UDP-glucose => UDP-4-dehydro-6-deoxy-D-glucose. UDP-glucose <=> UDP-4-dehydro-6-deoxy-D-glucose + H2O (R00293, EC 4.2.1.76). Catalysed by UDP-glucose 4,6-dehydratase: NECAME_05173, NECAME_16819.
* myo-Inositol => D-Glucuronate. myo-Inositol + Oxygen <=> D-Glucuronate + H2O (R01184, EC 1.13.99.1). Catalysed by inositol oxygenase: NECAME_05559.
* N-Acetyl-D-glucosamine => N-Acetyl-D-glucosamine 6-phosphate. ATP + N-Acetyl-D-glucosamine <=> ADP + N-Acetyl-D-glucosamine 6-phosphate (R01201, EC 2.7.1.59). Catalysed by N-acetylglucosamine kinase: NECAME_15128.
* alpha-D-Galactose => alpha-D-Galactose 1-phosphate. ATP + alpha-D-Galactose <=> ADP + alpha-D-Galactose 1-phosphate (R01092, EC 2.7.1.6). Catalysed by galactokinase: NECAME_01950.
* UDP-glucose <=> UDP-alpha-D-galactose (R00291, EC 5.1.3.2). Catalysed by UDP-glucose 4-epimerase: NECAME_08604.
* L-Fucose 1-phosphate => GDP-L-fucose. GTP + L-Fucose 1-phosphate <=> Diphosphate + GDP-L-fucose (R01951, EC 2.7.7.30). Catalysed by fucose-1-phosphate guanylyltransferase: NECAME_11598.
* alpha-D-Glucose 6-phosphate <=> D-Fructose 6-phosphate (R13199, EC 5.3.1.9). Catalysed by glucose-6-phosphate isomerase: NECAME_16422.
* D-Fructose => D-Fructose 6-phosphate. ATP + D-Fructose <=> ADP + D-Fructose 6-phosphate (R00760, EC 2.7.1.1). Catalysed by hexokinase: NECAME_02758, NECAME_09411, NECAME_15843, NECAME_16861.
* D-Glucosamine => D-Glucosamine 6-phosphate. ATP + D-Glucosamine <=> ADP + D-Glucosamine 6-phosphate (R01961, EC 2.7.1.1). Catalysed by hexokinase: NECAME_02758, NECAME_09411, NECAME_15843, NECAME_16861.
* N-Acetyl-D-galactosamine => N-Acetyl-alpha-D-galactosamine 1-phosphate. N-Acetyl-D-galactosamine + ATP <=> N-Acetyl-alpha-D-galactosamine 1-phosphate + ADP (R08967, EC 2.7.1.157). Catalysed by N-acetylgalactosamine kinase: NECAME_00216, NECAME_11071.

[Modules complete in this genome]
* UDP-Glc biosynthesis, Glc => UDP-Glc (M00549)
* UDP-GlcNAc biosynthesis, eukaryotes, Fru-6P => UDP-GlcNAc (M00892)
* GDP-L-Fuc biosynthesis, GDP-Man => GDP-L-Fuc (M01016)
* UDP-GlcNAc biosynthesis, GlcNAc => UDP-GlcNAc (M01003)
* GDP-Man biosynthesis, Man => GDP-Man (M01015)
* GDP-Man biosynthesis, Fru-6P => GDP-Man (M01000)
